Transport reactions in Homo sapiens (part 14 of 19)
Subsystem of Generic genome-scale metabolic model of Homo sapiens (WalhoutLab/eFPA), a genome-scale metabolic model of Homo sapiens. It holds 4208 reactions and 606 genes.

reaction | equation | compartment | EC | gene rule | PMID
Transport of 5, 6-Dihydrouracil, Sodium Symport | 5,6-Dihydrouracil [cytosol] + Na+ [cytosol] <=> Na+ [extracellular] + 5,6-Dihydrouracil [extracellular] | several | 3.1.1.4 | - | -
Transport of 5, 6-Dihydrouracil, Diffusion | 5,6-Dihydrouracil [cytosol] <=> 5,6-Dihydrouracil [extracellular] | several | 3.1.1.4 | - | -
Transport of 5(S)-HPETE, Active Transport | 5(S)-HPETE [cytosol] + ATP [cytosol] + H2O [cytosol] => ADP [cytosol] + H+ [cytosol] + Pi [cytosol] + 5(S)-HPETE [extracellular] | several | 3.1.1.4 | - | 9831619, 5555776, 23104810
Transport of 5(S)-HPETE, Diffusion | 5(S)-HPETE [cytosol] <=> 5(S)-HPETE [extracellular] | several | 3.1.1.4 | - | -
D-Arabitol Transport via Diffusion | D-Arabitol [extracellular] <=> D-Arabitol [cytosol] | several | 3.1.1.4 | - | -
D-Arabitol Transport in via Proton Symporter | H+ [extracellular] + D-Arabitol [extracellular] <=> H+ [cytosol] + D-Arabitol [cytosol] | several | 3.1.1.4 | - | -
Transport of N-Acetyl-L-Glutamate, Diffusion | N-acetyl-L-glutamate [cytosol] <=> N-acetyl-L-glutamate [extracellular] | several | 3.1.1.4 | - | -
Intra-Cellular Transport of Acetyl-Glycine | Acetyl-Glycine [mitochondria] <=> Acetyl-Glycine [cytosol] | several | 3.1.1.4 | - | 24816252
Extracellular Transport of Acetyl-Glycine | Acetyl-Glycine [cytosol] <=> Acetyl-Glycine [extracellular] | several | 3.1.1.4 | - | 24816252
Intracellular Transport of Acetyl-Lysine | Acetyl-L-Lysine [mitochondria] <=> Acetyl-L-Lysine [cytosol] | several | 3.1.1.4 | - | -
Transport of Acetyl-Lysine, Extracellular | Acetyl-L-Lysine [cytosol] <=> Acetyl-L-Lysine [extracellular] | several | 3.1.1.4 | - | -
Diffusion of N(2)-Acetyl-L-Ornithine | N-acetylornithine [cytosol] <=> N-acetylornithine [extracellular] | several | 3.1.1.4 | - | -
Intra-Cellular Transport of Acetyl-Threonine | Acetyl-Threonine [mitochondria] <=> Acetyl-Threonine [cytosol] | several | 3.1.1.4 | - | 24816252
Extracellular Transport of Acetyl-Threonine | Acetyl-Threonine [cytosol] <=> Acetyl-Threonine [extracellular] | several | 3.1.1.4 | - | 24816252
Transport of Adipic Acid, Diffusion | Adipic Acid [cytosol] <=> Adipic Acid [extracellular] | several | 3.1.1.4 | - | -
Secretion of 2-Hydroxyadipic Acid | 2-Hydroxyadipic Acid [cytosol] <=> 2-Hydroxyadipic Acid [extracellular] | several | 3.1.1.4 | - | -
Transport of Allantoin | allantoin [cytosol] <=> allantoin [extracellular] | several | 3.1.1.4 | - | -
Transport of S-Adenosyl-L-Methionine, Paracellular Transport | SAM [cytosol] <=> SAM [extracellular] | several | 3.1.1.4 | - | 15901349
Secretion of 19-Hydroxyandrost-4-Ene-3, 17-Dione | 19-Hydroxyandrost-4-Ene-3,17-Dione [cytosol] <=> 19-Hydroxyandrost-4-Ene-3,17-Dione [extracellular] | several | 3.1.2.2 | - | -
Transport of Biliverdin | biliverdin [cytosol] + Na+ [cytosol] <=> Na+ [extracellular] + biliverdin [extracellular] | several | 3.1.2.2 | - | -
(S)-2-Aminobutanoate | (S)-2-aminobutanoate [cytosol] <=> (S)-2-aminobutanoate [extracellular] | several | 3.1.2.2 | - | -
Transport of N-Acetylmethionine, Extracellular | Na+ [cytosol] + N-acetylmethionine [cytosol] <=> Na+ [extracellular] + N-acetylmethionine [extracellular] | several | 3.1.4.2 | SLC13A3 | 15337171, 21554324
Transport of N-Acetylmethionine, Intracellular | N-acetylmethionine [cytosol] <=> N-acetylmethionine [mitochondria] | several | 3.5.1.17 | - | 15337171, 21554324
Transport of Lithocholate, Intracellular | lithocholate [endoplasmic reticulum] <=> lithocholate [cytosol] | several | - | - | -
Transport of Lithocholate, Active Transport | ATP [cytosol] + H2O [cytosol] + lithocholate [cytosol] => ADP [cytosol] + H+ [cytosol] + lithocholate [extracellular] + Pi [cytosol] | several | 6.3.2.11 | ABCB11 or ABCC3 or ABCC11 | 19498215
Transport of Lithocholate, Sodium Symport | lithocholate [cytosol] + Na+ [cytosol] <=> lithocholate [extracellular] + Na+ [extracellular] | several | - | SLC10A1 | 19498215
Transport of Lithocholate, Intracellular | lithocholate [peroxisome] <=> lithocholate [cytosol] | several | - | - | -
Transport of Deoxycholate | 3alpha,12alpha-dihydroxy-5beta-cholanate [cytosol] + ATP [cytosol] + H2O [cytosol] => ADP [cytosol] + H+ [cytosol] + Pi [cytosol] + 3alpha,12alpha-dihydroxy-5beta-cholanate [extracellular] | several | - | ABCB11 or ABCC3 or ABCC11 | -
Transport of 13(S)-HPODE, Active | 13(S)-HPODE [cytosol] + ATP [cytosol] + H2O [cytosol] => ADP [cytosol] + H+ [cytosol] + Pi [cytosol] + 13(S)-HPODE [extracellular] | several | - | - | 9831619, 5555776, 23104810
Transport of 13(S)-HPODE, Diffusion | 13(S)-HPODE [cytosol] <=> 13(S)-HPODE [extracellular] | several | - | - | -
Transport of 5(S)-HETE, Active Transport | 5(S)-HETE [cytosol] + ATP [cytosol] + H2O [cytosol] => ADP [cytosol] + H+ [cytosol] + Pi [cytosol] + 5(S)-HETE [extracellular] | several | - | - | 9831619, 5555776, 23104810
Transport of 5(S)-HETE, Diffusion | 5(S)-HETE [cytosol] <=> 5(S)-HETE [extracellular] | several | - | - | -
Transport of Taurodeoxycholate | ATP [cytosol] + H2O [cytosol] + taurodeoxycholate [cytosol] => ADP [cytosol] + H+ [cytosol] + Pi [cytosol] + taurodeoxycholate [extracellular] | several | - | ABCB11 or ABCC3 or ABCC11 | -
Transport of Prostaglandin A2, Intracellular | prostaglandin A2 [mitochondria] <=> prostaglandin A2 [cytosol] | several | - | - | -
Transport of Prostaglandin A2, Intracellular | prostaglandin A2 [endoplasmic reticulum] <=> prostaglandin A2 [cytosol] | several | - | - | -
Transport of Lipoxin A4, Proton Symport | H+ [cytosol] + lipoxin A4 [cytosol] <=> H+ [extracellular] + lipoxin A4 [extracellular] | several | - | - | 7810593
Transport of Lipoxin B4, Proton Symport | H+ [cytosol] + lipoxin B4 [cytosol] <=> H+ [extracellular] + lipoxin B4 [extracellular] | several | - | - | 7810593
Transport of Anandamide, Diffusion | anandamide [cytosol] <=> anandamide [extracellular] | several | - | - | 15979096, 15930521
Transport of 5, 6-EET, Active Transport | 5,6-EET [cytosol] + ATP [cytosol] + H2O [cytosol] => ADP [cytosol] + H+ [cytosol] + Pi [cytosol] + 5,6-EET [extracellular] | several | - | - | 9831619, 5555776, 23104810
Transport of 5, 6-EET, Diffusion | 5,6-EET [cytosol] <=> 5,6-EET [extracellular] | several | - | - | -
Transport of 8, 9-EET, Diffusion | 8,9-EET [cytosol] <=> 8,9-EET [extracellular] | several | - | - | -
Transport of 8, 9-EET, Active Transport | 8,9-EET [cytosol] + ATP [cytosol] + H2O [cytosol] => ADP [cytosol] + H+ [cytosol] + Pi [cytosol] + 8,9-EET [extracellular] | several | - | - | 9831619, 5555776, 23104810
Transport of 9 (10)-Epome, Active Transport | 9(10)-EpOME [cytosol] + ATP [cytosol] + H2O [cytosol] => ADP [cytosol] + H+ [cytosol] + Pi [cytosol] + 9(10)-EpOME [extracellular] | several | - | - | 9831619, 5555776, 23104810
Transport of 9 (10)-Epome, Diffusion | 9(10)-EpOME [cytosol] <=> 9(10)-EpOME [extracellular] | several | - | - | -
Transport of 12 (13)-Epome, FATP | 12(13)-EpOME [cytosol] + ATP [cytosol] + H2O [cytosol] => ADP [cytosol] + H+ [cytosol] + Pi [cytosol] + 12(13)-EpOME [extracellular] | several | - | - | 9831619, 5555776, 23104810
Transport of 12 (13)-Epome, Diffusion | 12(13)-EpOME [cytosol] <=> 12(13)-EpOME [extracellular] | several | - | - | -
Transport of 6-Oxo-Prostaglandin F1Alpha, Intracellular | 6-oxo-prostaglandin F1alpha [endoplasmic reticulum] <=> 6-oxo-prostaglandin F1alpha [cytosol] | several | - | - | -
Transport of 5Beta-Cholestane-3Alpha, 7Alpha, 12Alpha, 24S, 25-Pentol, Active Transport | ATP [cytosol] + H2O [cytosol] + 5beta-cholestane-3alpha,7alpha,12alpha,24s,25-pentol [cytosol] => ADP [cytosol] + H+ [cytosol] + Pi [cytosol] + 5beta-cholestane-3alpha,7alpha,12alpha,24s,25-pentol [extracellular] | several | - | ABCB11 or ABCC3 or ABCC11 | -
Active Transport of 8-Dehydrocholesterol | ATP [cytosol] + H2O [cytosol] + 8-Dehydrocholesterol [cytosol] => ADP [cytosol] + H+ [cytosol] + Pi [cytosol] + 8-Dehydrocholesterol [extracellular] | several | - | - | -
Transport of 8-Dehydrocholesterol, Diffusion | 8-Dehydrocholesterol [cytosol] <=> 8-Dehydrocholesterol [extracellular] | several | - | - | -
Transport of Acetyl-Alanine | N-acetyl-L-alanine [cytosol] <=> N-acetyl-L-alanine [extracellular] | several | - | - | -
Transport of N-Acetyl-L-Asparagine | N-acetyl-L-asparagine [cytosol] <=> N-acetyl-L-asparagine [extracellular] | several | - | - | -
Transport for Beta-Hydroxy-Beta-Methylbutyrate | beta-hydroxy-beta-methylbutyrate [cytosol] <=> beta-hydroxy-beta-methylbutyrate [extracellular] | several | - | - | -
Transport of 6-Trans-Leukotriene B4, Active Transport | 6-trans-LTB4 [cytosol] + ATP [cytosol] + H2O [cytosol] => ADP [cytosol] + H+ [cytosol] + Pi [cytosol] + 6-trans-LTB4 [extracellular] | several | - | - | 7966417
Transport of (8Z, 11Z, 14Z)-Eicosatrienoic Acid, Active Transport | ATP [cytosol] + H2O [cytosol] + (8Z,11Z,14Z)-Eicosatrienoic Acid [cytosol] => ADP [cytosol] + H+ [cytosol] + Pi [cytosol] + (8Z,11Z,14Z)-Eicosatrienoic Acid [extracellular] | several | - | - | 24653705, 9831619, 5555776, 23104810
Transport of Cis, Cis-11, 14-Eicosadienoyl Coenzyme A, Active Transport | ATP [cytosol] + H2O [cytosol] + Cis,Cis-11,14-Eicosadienoic Acid [cytosol] => ADP [cytosol] + H+ [cytosol] + Pi [cytosol] + Cis,Cis-11,14-Eicosadienoic Acid [extracellular] | several | - | - | 24653705, 9831619, 5555776, 23104810
Transport of Cis, Cis-11, 14-Eicosadienoyl Coenzyme A, Diffusion | Cis,Cis-11,14-Eicosadienoic Acid [cytosol] <=> Cis,Cis-11,14-Eicosadienoic Acid [extracellular] | several | - | - | -
Transport of Androsterone Sulfate | androsterone sulfate [cytosol] <=> androsterone sulfate [extracellular] | several | - | - | 20649839, 16317684
Transport of 5, 12, 20-Trihete, Active Transport | 5,12,20-TriHETE [cytosol] + ATP [cytosol] + H2O [cytosol] => ADP [cytosol] + H+ [cytosol] + Pi [cytosol] + 5,12,20-TriHETE [extracellular] | several | - | - | 7966417
Transport of Leukotriene B5, Active Transport | ATP [cytosol] + H2O [cytosol] + leukotriene B5 [cytosol] => ADP [cytosol] + H+ [cytosol] + Pi [cytosol] + leukotriene B5 [extracellular] | several | - | - | 7966417
Intracellular Transport of Cortisone | cortisone [endoplasmic reticulum] <=> cortisone [cytosol] | several | - | - | 20649839, 16317684
Extracellular Transport of Cortisone | cortisone [cytosol] <=> cortisone [extracellular] | several | - | - | 20649839, 16317684
Transport of Dodecanedioic Acid by FATP | ATP [cytosol] + H2O [cytosol] + Dodecanedioic Acid [cytosol] => ADP [cytosol] + H+ [cytosol] + Pi [cytosol] + Dodecanedioic Acid [extracellular] | several | - | - | 24653705, 9831619, 5555776, 23104810
Transport of Dodecanedioic Acid by Diffusion | Dodecanedioic Acid [cytosol] <=> Dodecanedioic Acid [extracellular] | several | - | - | -
Transport of N-Formimidoyl-L-Glutamate | N-formimino-L-glutamate [cytosol] <=> N-formimino-L-glutamate [extracellular] | several | - | - | -
Transport of Galactitol | galactitol [cytosol] <=> galactitol [extracellular] | several | - | - | -
Transport of Glycerol-2-Phosphate | 2 H+ [cytosol] + Glycerol 2-Phosphate [cytosol] <=> 2 H+ [extracellular] + Glycerol 2-Phosphate [extracellular] | several | - | - | -
Transport of Hexadecanediocacid by FATP | ATP [cytosol] + H2O [cytosol] + Hexadecanediocacid [cytosol] => ADP [cytosol] + H+ [cytosol] + Pi [cytosol] + Hexadecanediocacid [extracellular] | several | - | - | 24653705, 9831619, 5555776, 23104810
Transport of Hexadecanediocacid by Diffusion | Hexadecanediocacid [cytosol] <=> Hexadecanediocacid [extracellular] | several | - | - | 10331655, 11478366
Transport of Homogentisate | homogentisate [cytosol] <=> homogentisate [extracellular] | several | - | - | -
Transport of Homocitrulline | Homocitrulline [cytosol] <=> Homocitrulline [extracellular] | several | - | - | -
3- (3-Hydroxyphenyl)Propionate Transport via Proton Symport, Reversible into Caco 2 Cells | H+ [extracellular] + 3-(3-Hydroxy-Phenyl)Propionate [extracellular] <=> H+ [cytosol] + 3-(3-Hydroxy-Phenyl)Propionate [cytosol] | several | - | - | 15479001, 12663291, 12739169
Transport of Hexanoate, Peroxisome | hexanoyl-CoA [peroxisome] <=> hexanoyl-CoA [cytosol] | several | - | - | -
HMR_0169 | hexanoyl-CoA [cytosol] <=> hexanoyl-CoA [mitochondria] | several | - | DBI | -
Transport of Hexanoate, Cytosol | hexanoyl-CoA [cytosol] <=> hexanoyl-CoA [extracellular] | several | - | - | -
Transport of W-Carboxy Leukotriene B4, Active Transport | 20-COOH-LTB4 [cytosol] + ATP [cytosol] + H2O [cytosol] => ADP [cytosol] + H+ [cytosol] + Pi [cytosol] + 20-COOH-LTB4 [extracellular] | several | - | - | 7966417
Transport of W-Hydroxyl Leukotriene B4, Intracellular Transport | 20-OH-LTB4 [endoplasmic reticulum] + ATP [endoplasmic reticulum] + H2O [endoplasmic reticulum] => 20-OH-LTB4 [cytosol] + ADP [endoplasmic reticulum] + H+ [endoplasmic reticulum] + Pi [endoplasmic reticulum] | several | - | - | 7966417
Transport of W-Hydroxyl Leukotriene B4, Active Transport | 20-OH-LTB4 [cytosol] + ATP [cytosol] + H2O [cytosol] => ADP [cytosol] + H+ [cytosol] + Pi [cytosol] + 20-OH-LTB4 [extracellular] | several | - | - | 7966417
Transport of L-Pipecolic Acid by Sodium Symport, Extracellular | Na+ [cytosol] + L-pipecolate [cytosol] <=> Na+ [extracellular] + L-pipecolate [extracellular] | several | - | - | 7464982
Transport of L-Pipecolic Acid by Sodium Symport, Intracellular | Na+ [cytosol] + L-pipecolate [cytosol] <=> L-pipecolate [peroxisome] + Na+ [peroxisome] | several | - | - | 7464982
Transport of Lathosterol, Energy Dependant | ATP [cytosol] + H2O [cytosol] + lathosterol [cytosol] => ADP [cytosol] + H+ [cytosol] + Pi [cytosol] + lathosterol [extracellular] | several | - | - | -
Transport of Lathosterol, Diffusion | lathosterol [cytosol] <=> lathosterol [extracellular] | several | - | - | -
Transport of (R)-Mevalonate | (R)-mevalonate [cytosol] <=> (R)-mevalonate [extracellular] | several | - | - | 3643925
Transport of N- (Omega)-Hydroxyarginine, Diffusion | N-(omega)-hydroxyarginine [cytosol] <=> N-(omega)-hydroxyarginine [extracellular] | several | - | - | -
Transport of Phenylacetate by Diffusion | phenylacetate [cytosol] <=> phenylacetate [extracellular] | several | - | - | -
Transport of Erythro-5-Hydroxy-L-Lysinium, Diffusion | L-hydroxylysine [cytosol] <=> L-hydroxylysine [extracellular] | several | - | - | -
Transport of O-Phospho-L-Serine, Diffusion | 3-phosphoserine [cytosol] <=> 3-phosphoserine [extracellular] | several | - | - | -
Transport of L-Saccharopinate, Intracellular | saccharopine [cytosol] <=> saccharopine [mitochondria] | several | - | - | -
Transport of L-Saccharopinate, Extracellular | saccharopine [cytosol] <=> saccharopine [extracellular] | several | - | - | -
Transport of Sebacic Acid by Diffusion | Sebacicacid [cytosol] <=> Sebacicacid [extracellular] | several | - | - | -
Transport of Suberic Acid by Diffusion | Suberic Acid [cytosol] <=> Suberic Acid [extracellular] | several | - | - | -
Transport of Cis-5, 8-Tetradecadienoic Acid, Active Transport | ATP [cytosol] + H2O [cytosol] + Cia-5,8, Tetradecadienoic Acid [cytosol] => ADP [cytosol] + H+ [cytosol] + Pi [cytosol] + Cia-5,8, Tetradecadienoic Acid [extracellular] | several | - | - | 24653705, 9831619, 5555776, 23104810
Transport of Cis-5, 8-Tetradecadienoic Acid, Diffusion | Cia-5,8, Tetradecadienoic Acid [cytosol] <=> Cia-5,8, Tetradecadienoic Acid [extracellular] | several | - | - | -
Transport of L-Threonate by Active Transport | ATP [cytosol] + H2O [cytosol] + threonate [cytosol] => ADP [cytosol] + H+ [cytosol] + Pi [cytosol] + threonate [extracellular] | several | - | - | 10420182
Transport of Thromboxane B2 | ATP [cytosol] + H2O [cytosol] + Thromboxane B2 [cytosol] => ADP [cytosol] + H+ [cytosol] + Pi [cytosol] + Thromboxane B2 [extracellular] | several | - | - | 15070098
Transport of Urocanate | urocanate [cytosol] <=> urocanate [extracellular] | several | - | - | -
Transport of W-Hydroxyl Arachidonic Acid, Intracellular | 10-HETE [endoplasmic reticulum] + ATP [endoplasmic reticulum] + H2O [endoplasmic reticulum] => 10-HETE [cytosol] + ADP [endoplasmic reticulum] + H+ [endoplasmic reticulum] + Pi [endoplasmic reticulum] | several | - | - | 24653705, 9831619, 5555776, 23104810
Transport of Acetyl Isoleucine, Intracellular | Acetyl Isoleucine (Chemspider Id: 9964364) [mitochondria] <=> Acetyl Isoleucine (Chemspider Id: 9964364) [cytosol] | several | - | - | -
Transport of Acetyl Isoleucine, Extracellular | Acetyl Isoleucine (Chemspider Id: 9964364) [cytosol] <=> Acetyl Isoleucine (Chemspider Id: 9964364) [extracellular] | several | - | - | -
Transport of Acetyl Leucine, Intracellular | N-Acetylleucine [mitochondria] <=> N-Acetylleucine [cytosol] | several | - | - | -
Transport of Acetyl Leucine, Extracellular | N-Acetylleucine [cytosol] <=> N-Acetylleucine [extracellular] | several | - | - | -
Transport of Acetyl Homoserine, Intracellular | Acetylhomoserine [mitochondria] <=> Acetylhomoserine [cytosol] | several | - | - | -
Transport of Acetyl Homoserine, Extracellular | Acetylhomoserine [cytosol] <=> Acetylhomoserine [extracellular] | several | - | - | -
Transport of Phenylacetylglycine, Extracellular | Phenylacetylglycine_phacgly [cytosol] <=> Phenylacetylglycine_phacgly [extracellular] | several | - | - | -
Transport of Estriol | ATP [cytosol] + estriol [cytosol] + H2O [cytosol] => ADP [cytosol] + estriol [extracellular] + H+ [cytosol] + Pi [cytosol] | several | - | - | -
Intracellular Transport of Lysophosphatidic Acid | Lysophosphatidic Acid [peroxisome] <=> Lysophosphatidic Acid [cytosol] | several | - | - | -
Indole Uptake into the Liver | Indole [extracellular] => Indole [cytosol] | several | - | - | 21343587
P-Cresol Uptake into the Liver | P-Cresol [extracellular] => P-Cresol [cytosol] | several | - | - | 21343587
Transport of Trehalose, Reversible | trehalose [extracellular] <=> trehalose [cytosol] | several | - | - | 12065209
Transport of 16Alpha-Hydroxyestrone | 16alpha-hydroxyestrone [cytosol] <=> 16alpha-hydroxyestrone [extracellular] | several | - | - | 24870542
Transport of Maltotetraose, Reversible | Maltotetraose [extracellular] <=> Maltotetraose [cytosol] | several | - | - | 24870542
Transport of 6,7-Dihydrobiopterin | dihydrobiopterin [cytosol] <=> dihydrobiopterin [extracellular] | several | - | - | 24870542
Transport of AlaArgCys, Extracellular | H+ [extracellular] + Alanyl-Arginyl-Cysteine [extracellular] <=> H+ [cytosol] + Alanyl-Arginyl-Cysteine [cytosol] | several | - | SLC15A1 or SLC15A2 | -
Transport of AlaArgGly, Extracellular | H+ [extracellular] + Alanyl-Arginyl-Glycine [extracellular] <=> H+ [cytosol] + Alanyl-Arginyl-Glycine [cytosol] | several | - | SLC15A1 or SLC15A2 | -
Transport of AlaAsnLeu, Extracellular | H+ [extracellular] + Alanyl-Asparaginyl-Leucine [extracellular] <=> H+ [cytosol] + Alanyl-Asparaginyl-Leucine [cytosol] | several | - | SLC15A1 or SLC15A2 | -
Transport of AlaGlyLys, Extracellular | H+ [extracellular] + Alanyl-Glycyl-Lysine [extracellular] <=> H+ [cytosol] + Alanyl-Glycyl-Lysine [cytosol] | several | - | SLC15A1 or SLC15A2 | -
Transport of AlaHisAla, Extracellular | H+ [extracellular] + Alanyl-Histidyl-Alanine [extracellular] <=> H+ [cytosol] + Alanyl-Histidyl-Alanine [cytosol] | several | - | SLC15A1 or SLC15A2 | -
Transport of AlaLysThr, Extracellular | H+ [extracellular] + Alanyl-Lysine-Threonine [extracellular] <=> H+ [cytosol] + Alanyl-Lysine-Threonine [cytosol] | several | - | SLC15A1 or SLC15A2 | -
Transport of ArgAlaAla, Extracellular | H+ [extracellular] + Arginyl-Alanyl-Alanine [extracellular] <=> H+ [cytosol] + Arginyl-Alanyl-Alanine [cytosol] | several | - | SLC15A1 or SLC15A2 | -
Transport of ArgAlaPhe, Extracellular | H+ [extracellular] + Arginyl-Alanine-Phenylalanine [extracellular] <=> H+ [cytosol] + Arginyl-Alanine-Phenylalanine [cytosol] | several | - | SLC15A1 or SLC15A2 | -
Transport of ArgAlaThr, Extracellular | H+ [extracellular] + Arginyl-Alanyl-Threonine [extracellular] <=> H+ [cytosol] + Arginyl-Alanyl-Threonine [cytosol] | several | - | SLC15A1 or SLC15A2 | -
Transport of ArgArg, Extracellular | H+ [extracellular] + Arginyl-Arginine [extracellular] <=> H+ [cytosol] + Arginyl-Arginine [cytosol] | several | - | SLC15A1 or SLC15A2 | -
Transport of ArgArgLys, Extracellular | H+ [extracellular] + Arginyl-Arginyl-Lysine [extracellular] <=> H+ [cytosol] + Arginyl-Arginyl-Lysine [cytosol] | several | - | SLC15A1 or SLC15A2 | -
Transport of ArgArgMet, Extracellular | H+ [extracellular] + Arginyl-Arginyl-Metheonine [extracellular] <=> H+ [cytosol] + Arginyl-Arginyl-Metheonine [cytosol] | several | - | SLC15A1 or SLC15A2 | -
Transport of ArgCysGly, Extracellular | H+ [extracellular] + Arginyl-Cystinyl-Glycine [extracellular] <=> H+ [cytosol] + Arginyl-Cystinyl-Glycine [cytosol] | several | - | SLC15A1 or SLC15A2 | -
Transport of ArgCysSer, Extracellular | H+ [extracellular] + Arginyl-Cystinyl-Serine [extracellular] <=> H+ [cytosol] + Arginyl-Cystinyl-Serine [cytosol] | several | - | SLC15A1 or SLC15A2 | -
Transport of ArgGluGlu, Extracellular | H+ [extracellular] + Arginyl-Glutamyl-Glutamate [extracellular] <=> H+ [cytosol] + Arginyl-Glutamyl-Glutamate [cytosol] | several | - | SLC15A1 or SLC15A2 | -
Transport of ArgGluPro, Extracellular | H+ [extracellular] + Arginyl-Glutamyl-Proline [extracellular] <=> H+ [cytosol] + Arginyl-Glutamyl-Proline [cytosol] | several | - | SLC15A1 or SLC15A2 | -
Transport of ArgGlyGly, Extracellular | H+ [extracellular] + Arginyl-Glycyl-Glycine [extracellular] <=> H+ [cytosol] + Arginyl-Glycyl-Glycine [cytosol] | several | - | SLC15A1 or SLC15A2 | -
Transport of ArgHisThr, Extracellular | H+ [extracellular] + Arginyl-Histidyl-Threonine [extracellular] <=> H+ [cytosol] + Arginyl-Histidyl-Threonine [cytosol] | several | - | SLC15A1 or SLC15A2 | -
Transport of ArgLeuPhe, Extracellular | H+ [extracellular] + Arginyl-Leucyl-Phenylalanine [extracellular] <=> H+ [cytosol] + Arginyl-Leucyl-Phenylalanine [cytosol] | several | - | SLC15A1 or SLC15A2 | -
Transport of ArgLysAsp, Extracellular | H+ [extracellular] + Arginyl-Lysyl-Aspartate [extracellular] <=> H+ [cytosol] + Arginyl-Lysyl-Aspartate [cytosol] | several | - | SLC15A1 or SLC15A2 | -
Transport of ArgPheArg, Extracellular | H+ [extracellular] + Arginyl-Phenylalanine-Arginine [extracellular] <=> H+ [cytosol] + Arginyl-Phenylalanine-Arginine [cytosol] | several | - | SLC15A1 or SLC15A2 | -
Transport of ArgProMet, Extracellular | H+ [extracellular] + Arginyl-Prolyl-Methionine [extracellular] <=> H+ [cytosol] + Arginyl-Prolyl-Methionine [cytosol] | several | - | SLC15A1 or SLC15A2 | -
Transport of ArgProThr, Extracellular | H+ [extracellular] + Arginyl-Prolyl-Threonine [extracellular] <=> H+ [cytosol] + Arginyl-Prolyl-Threonine [cytosol] | several | - | SLC15A1 or SLC15A2 | -
Transport of ArgSerSer, Extracellular | H+ [extracellular] + Arginyl-Seryl-Serine [extracellular] <=> H+ [cytosol] + Arginyl-Seryl-Serine [cytosol] | several | - | SLC15A1 or SLC15A2 | -
Transport of ArgtyrVal, Extracellular | H+ [extracellular] + Argtyrval [extracellular] <=> H+ [cytosol] + Argtyrval [cytosol] | several | - | SLC15A1 or SLC15A2 | -
Transport of ArgValCys, Extracellular | H+ [extracellular] + Arginyl-Valyl-Cysteine [extracellular] <=> H+ [cytosol] + Arginyl-Valyl-Cysteine [cytosol] | several | - | SLC15A1 or SLC15A2 | -
Transport of ArgValTrp, Extracellular | H+ [extracellular] + Arginyl-Valyl-Tryptophan [extracellular] <=> H+ [cytosol] + Arginyl-Valyl-Tryptophan [cytosol] | several | - | SLC15A1 or SLC15A2 | -
Transport of AsnAsnArg, Extracellular | H+ [extracellular] + Asparaginyl-Asparaginyl-Arginine [extracellular] <=> H+ [cytosol] + Asparaginyl-Asparaginyl-Arginine [cytosol] | several | - | SLC15A1 or SLC15A2 | -
Transport of AsnCysCys, Extracellular | H+ [extracellular] + Asparaginyl-Cysteinyl-Cysteine [extracellular] <=> H+ [cytosol] + Asparaginyl-Cysteinyl-Cysteine [cytosol] | several | - | SLC15A1 or SLC15A2 | -
Transport of AsnMetPro, Extracellular | H+ [extracellular] + Asparaginyl-Methionyl-Proline [extracellular] <=> H+ [cytosol] + Asparaginyl-Methionyl-Proline [cytosol] | several | - | SLC15A1 or SLC15A2 | -
Transport of AsnPheAsp, Extracellular | H+ [extracellular] + Asparaginyl-Phenylalanyl-Aspartate [extracellular] <=> H+ [cytosol] + Asparaginyl-Phenylalanyl-Aspartate [cytosol] | several | - | SLC15A1 or SLC15A2 | -
Transport of AsnPheCys, Extracellular | H+ [extracellular] + Asparaginyl-Phenylalanyl-Cysteine [extracellular] <=> H+ [cytosol] + Asparaginyl-Phenylalanyl-Cysteine [cytosol] | several | - | SLC15A1 or SLC15A2 | -
Transport of AsntyrGly, Extracellular | H+ [extracellular] + Asparaginyl-Tyrosyl-Glycine [extracellular] <=> H+ [cytosol] + Asparaginyl-Tyrosyl-Glycine [cytosol] | several | - | SLC15A1 or SLC15A2 | -
Transport of AsntyrPhe, Extracellular | H+ [extracellular] + Asparaginyl-Tyrosyl-Phenylalanine [extracellular] <=> H+ [cytosol] + Asparaginyl-Tyrosyl-Phenylalanine [cytosol] | several | - | SLC15A1 or SLC15A2 | -
Transport of AsntyrThr, Extracellular | H+ [extracellular] + Asparaginyl-Tyrosyl-Threonine [extracellular] <=> H+ [cytosol] + Asparaginyl-Tyrosyl-Threonine [cytosol] | several | - | SLC15A1 or SLC15A2 | -
Transport of AspAlaArg, Extracellular | H+ [extracellular] + Asparaginyl-Alanyl-Arginine [extracellular] <=> H+ [cytosol] + Asparaginyl-Alanyl-Arginine [cytosol] | several | - | SLC15A1 or SLC15A2 | -
Transport of AspAsnGlu, Extracellular | H+ [extracellular] + Aspartyl-Asparaginyl-Glutamate [extracellular] <=> H+ [cytosol] + Aspartyl-Asparaginyl-Glutamate [cytosol] | several | - | SLC15A1 or SLC15A2 | -
Transport of AspGlu, Extracellular | H+ [extracellular] + Aspartyl-Glutamate [extracellular] <=> H+ [cytosol] + Aspartyl-Glutamate [cytosol] | several | - | SLC15A1 or SLC15A2 | -
Transport of AspGluPro, Extracellular | H+ [extracellular] + Aspartyl-Glutamyl-Proline [extracellular] <=> H+ [cytosol] + Aspartyl-Glutamyl-Proline [cytosol] | several | - | SLC15A1 or SLC15A2 | -
Transport of AspGluTrp, Extracellular | H+ [extracellular] + Aspartyl-Glutamyl-Tryptophan [extracellular] <=> H+ [cytosol] + Aspartyl-Glutamyl-Tryptophan [cytosol] | several | - | SLC15A1 or SLC15A2 | -
Transport of AspHisCys, Extracellular | H+ [extracellular] + Aspartyl-Histidyl-Cysteine [extracellular] <=> H+ [cytosol] + Aspartyl-Histidyl-Cysteine [cytosol] | several | - | SLC15A1 or SLC15A2 | -
Transport of AspHisPro, Extracellular | H+ [extracellular] + Aspartyl-Histidyl-Proline [extracellular] <=> H+ [cytosol] + Aspartyl-Histidyl-Proline [cytosol] | several | - | SLC15A1 or SLC15A2 | -
Transport of AspLysGlu, Extracellular | H+ [extracellular] + Aspartyl-Lysyl-Glutamate [extracellular] <=> H+ [cytosol] + Aspartyl-Lysyl-Glutamate [cytosol] | several | - | SLC15A1 or SLC15A2 | -
Transport of AspLysHis, Extracellular | H+ [extracellular] + Aspartyl-Lysyl-Histidine [extracellular] <=> H+ [cytosol] + Aspartyl-Lysyl-Histidine [cytosol] | several | - | SLC15A1 or SLC15A2 | -
Transport of AspMetAsp, Extracellular | H+ [extracellular] + Aspartyl-Methionyl-Aspartate [extracellular] <=> H+ [cytosol] + Aspartyl-Methionyl-Aspartate [cytosol] | several | - | SLC15A1 or SLC15A2 | -
Transport of AspProLys, Extracellular | H+ [extracellular] + Aspartyl-Prolyl-Lysine [extracellular] <=> H+ [cytosol] + Aspartyl-Prolyl-Lysine [cytosol] | several | - | SLC15A1 or SLC15A2 | -
Transport of AspValAsn, Extracellular | H+ [extracellular] + Aspartyl-Valyl-Asparagine [extracellular] <=> H+ [cytosol] + Aspartyl-Valyl-Asparagine [cytosol] | several | - | SLC15A1 or SLC15A2 | -
Transport of CysAsnMet, Extracellular | H+ [extracellular] + Cystyl-Asparaginyl-Methionine [extracellular] <=> H+ [cytosol] + Cystyl-Asparaginyl-Methionine [cytosol] | several | - | SLC15A1 or SLC15A2 | -
Transport of CysAspPhe, Extracellular | H+ [extracellular] + Cystyl-Aspartyl-Phenylalanine [extracellular] <=> H+ [cytosol] + Cystyl-Aspartyl-Phenylalanine [cytosol] | several | - | SLC15A1 or SLC15A2 | -
Transport of CysCys, Extracellular | H+ [extracellular] + Cystyl-Cysteine [extracellular] <=> H+ [cytosol] + Cystyl-Cysteine [cytosol] | several | - | SLC15A1 or SLC15A2 | -
Transport of CysGlnMet, Extracellular | H+ [extracellular] + Cystyl-Glutaminyl-Methionine [extracellular] <=> H+ [cytosol] + Cystyl-Glutaminyl-Methionine [cytosol] | several | - | SLC15A1 or SLC15A2 | -
Transport of CysGluHis, Extracellular | H+ [extracellular] + Cystyl-Glutamyl-Histidine [extracellular] <=> H+ [cytosol] + Cystyl-Glutamyl-Histidine [cytosol] | several | - | SLC15A1 or SLC15A2 | -
Transport of CysGluTrp, Extracellular | H+ [extracellular] + Cystyl-Glutamyl-Tryptophan [extracellular] <=> H+ [cytosol] + Cystyl-Glutamyl-Tryptophan [cytosol] | several | - | SLC15A1 or SLC15A2 | -
Transport of CysLeuThr, Extracellular | H+ [extracellular] + Cystyl-Leucyl-Threonine [extracellular] <=> H+ [cytosol] + Cystyl-Leucyl-Threonine [cytosol] | several | - | SLC15A1 or SLC15A2 | -
Transport of CysSerMet, Extracellular | H+ [extracellular] + Cystyl-Seryl-Methionine [extracellular] <=> H+ [cytosol] + Cystyl-Seryl-Methionine [cytosol] | several | - | SLC15A1 or SLC15A2 | -
Transport of CystyrAsn, Extracellular | H+ [extracellular] + Cystyl-Tyrosyl-Asparagine [extracellular] <=> H+ [cytosol] + Cystyl-Tyrosyl-Asparagine [cytosol] | several | - | SLC15A1 or SLC15A2 | -
Transport of GlnAsnGln, Extracellular | H+ [extracellular] + Glutaminyl-Asparaginyl-Glutamine [extracellular] <=> H+ [cytosol] + Glutaminyl-Asparaginyl-Glutamine [cytosol] | several | - | SLC15A1 or SLC15A2 | -
Transport of GlnHisHis, Extracellular | H+ [extracellular] + Glutaminyl-Histidyl-Histidine [extracellular] <=> H+ [cytosol] + Glutaminyl-Histidyl-Histidine [cytosol] | several | - | SLC15A1 or SLC15A2 | -
Transport of GlnHisLys, Extracellular | H+ [extracellular] + Glutaminyl-Histidyl-Lysine [extracellular] <=> H+ [cytosol] + Glutaminyl-Histidyl-Lysine [cytosol] | several | - | SLC15A1 or SLC15A2 | -
Transport of GlnLysLys, Extracellular | H+ [extracellular] + Glutaminyl-Lysyl-Lysine [extracellular] <=> H+ [cytosol] + Glutaminyl-Lysyl-Lysine [cytosol] | several | - | SLC15A1 or SLC15A2 | -
Transport of GlnLysTrp, Extracellular | H+ [extracellular] + Glutaminyl-Lysyl-Tryptophan [extracellular] <=> H+ [cytosol] + Glutaminyl-Lysyl-Tryptophan [cytosol] | several | - | SLC15A1 or SLC15A2 | -
Transport of GlnProGlu, Extracellular | H+ [extracellular] + Glutaminyl-Prolyl-Glutamate [extracellular] <=> H+ [cytosol] + Glutaminyl-Prolyl-Glutamate [cytosol] | several | - | SLC15A1 or SLC15A2 | -
Transport of GlnTrpGlu, Extracellular | H+ [extracellular] + Glutaminyl-Tryptophanyl-Glutamate [extracellular] <=> H+ [cytosol] + Glutaminyl-Tryptophanyl-Glutamate [cytosol] | several | - | SLC15A1 or SLC15A2 | -
Transport of GlntyrLeu, Extracellular | H+ [extracellular] + Glutaminyl-Tyrosyl-Leucine [extracellular] <=> H+ [cytosol] + Glutaminyl-Tyrosyl-Leucine [cytosol] | several | - | SLC15A1 or SLC15A2 | -
Transport of GluArgLeu, Extracellular | H+ [extracellular] + Glutaminyl-Arginyl-Leucine [extracellular] <=> H+ [cytosol] + Glutaminyl-Arginyl-Leucine [cytosol] | several | - | SLC15A1 or SLC15A2 | -
Transport of GluAsnLeu, Extracellular | H+ [extracellular] + Glutaminyl-Asparaginyl-Leucine [extracellular] <=> H+ [cytosol] + Glutaminyl-Asparaginyl-Leucine [cytosol] | several | - | SLC15A1 or SLC15A2 | -
Transport of GluGlu, Extracellular | H+ [extracellular] + Glutamyl-Glutamate [extracellular] <=> H+ [cytosol] + Glutamyl-Glutamate [cytosol] | several | - | SLC15A1 or SLC15A2 | -
Transport of GluIleLys, Extracellular | H+ [extracellular] + Glutamyl-Isoleucyl-Lysine [extracellular] <=> H+ [cytosol] + Glutamyl-Isoleucyl-Lysine [cytosol] | several | - | SLC15A1 or SLC15A2 | -
Transport of GluLeu, Extracellular | H+ [extracellular] + Glutamyl-Leucine [extracellular] <=> H+ [cytosol] + Glutamyl-Leucine [cytosol] | several | - | SLC15A1 or SLC15A2 | -
Transport of GluMet, Extracellular | H+ [extracellular] + Glutamyl-Methionine [extracellular] <=> H+ [cytosol] + Glutamyl-Methionine [cytosol] | several | - | SLC15A1 or SLC15A2 | -
Transport of GluMetHis, Extracellular | H+ [extracellular] + Glutamyl-Methioninyl-Histidine [extracellular] <=> H+ [cytosol] + Glutamyl-Methioninyl-Histidine [cytosol] | several | - | SLC15A1 or SLC15A2 | -
Transport of GluThr, Extracellular | H+ [extracellular] + Glutamyl-Threonine [extracellular] <=> H+ [cytosol] + Glutamyl-Threonine [cytosol] | several | - | SLC15A1 or SLC15A2 | -
Transport of GluThrLys, Extracellular | H+ [extracellular] + Glutamyl-Threonyl-Lysine [extracellular] <=> H+ [cytosol] + Glutamyl-Threonyl-Lysine [cytosol] | several | - | SLC15A1 or SLC15A2 | -
Transport of GluTrpAla, Extracellular | H+ [extracellular] + Glutamyl-Tryptophanyl-Alanine [extracellular] <=> H+ [cytosol] + Glutamyl-Tryptophanyl-Alanine [cytosol] | several | - | SLC15A1 or SLC15A2 | -
Transport of GlyHisAsn, Extracellular | H+ [extracellular] + Glycyl-Histidyl-Asparagine [extracellular] <=> H+ [cytosol] + Glycyl-Histidyl-Asparagine [cytosol] | several | - | SLC15A1 or SLC15A2 | -
Transport of GlyHisLys, Extracellular | H+ [extracellular] + Glycyl-Histidyl-Lysine [extracellular] <=> H+ [cytosol] + Glycyl-Histidyl-Lysine [cytosol] | several | - | SLC15A1 or SLC15A2 | -
Transport of GlyLysCys, Extracellular | H+ [extracellular] + Glycyl-Lysyl-Cysteine [extracellular] <=> H+ [cytosol] + Glycyl-Lysyl-Cysteine [cytosol] | several | - | SLC15A1 or SLC15A2 | -
Transport of GlyLysPhe, Extracellular | H+ [extracellular] + Glycyl-Lysyl-Phenylalanine [extracellular] <=> H+ [cytosol] + Glycyl-Lysyl-Phenylalanine [cytosol] | several | - | SLC15A1 or SLC15A2 | -
Transport of GlytyrLys, Extracellular | H+ [extracellular] + Glycyl-Tyrosyl-Lysine [extracellular] <=> H+ [cytosol] + Glycyl-Tyrosyl-Lysine [cytosol] | several | - | SLC15A1 or SLC15A2 | -
Transport of GlyValHis, Extracellular | H+ [extracellular] + Glycyl-Valyl-Histidine [extracellular] <=> H+ [cytosol] + Glycyl-Valyl-Histidine [cytosol] | several | - | SLC15A1 or SLC15A2 | -
Transport of HisArgCys, Extracellular | H+ [extracellular] + Histidyl-Arginyl-Cysteine [extracellular] <=> H+ [cytosol] + Histidyl-Arginyl-Cysteine [cytosol] | several | - | SLC15A1 or SLC15A2 | -
Transport of HisArgSer, Extracellular | H+ [extracellular] + Histidyl-Arginyl-Serine [extracellular] <=> H+ [cytosol] + Histidyl-Arginyl-Serine [cytosol] | several | - | SLC15A1 or SLC15A2 | -
Transport of HisAsp, Extracellular | H+ [extracellular] + Histidyl-Aspartate [extracellular] <=> H+ [cytosol] + Histidyl-Aspartate [cytosol] | several | - | SLC15A1 or SLC15A2 | -
Transport of HisCysCys, Extracellular | H+ [extracellular] + Histidyl-Cystyl-Cysteine [extracellular] <=> H+ [cytosol] + Histidyl-Cystyl-Cysteine [cytosol] | several | - | SLC15A1 or SLC15A2 | -
Transport of HisGlnAla, Extracellular | H+ [extracellular] + Histidyl-Glutaminyl-Alanine [extracellular] <=> H+ [cytosol] + Histidyl-Glutaminyl-Alanine [cytosol] | several | - | SLC15A1 or SLC15A2 | -
Transport of HisGlu, Extracellular | H+ [extracellular] + Histidyl-Glutamate [extracellular] <=> H+ [cytosol] + Histidyl-Glutamate [cytosol] | several | - | SLC15A1 or SLC15A2 | -
Transport of HisGluGln, Extracellular | H+ [extracellular] + Histidyl-Glutamyl-Glutamine [extracellular] <=> H+ [cytosol] + Histidyl-Glutamyl-Glutamine [cytosol] | several | - | SLC15A1 or SLC15A2 | -
Transport of HisGlyLys, Extracellular | H+ [extracellular] + Histidyl-Lysyl-Lysine [extracellular] <=> H+ [cytosol] + Histidyl-Lysyl-Lysine [cytosol] | several | - | SLC15A1 or SLC15A2 | -
Transport of HisHisLys, Extracellular | H+ [extracellular] + Histidyl-Histidyl-Lysine [extracellular] <=> H+ [cytosol] + Histidyl-Histidyl-Lysine [cytosol] | several | - | SLC15A1 or SLC15A2 | -
Transport of HisLysAla, Extracellular | H+ [extracellular] + Histidyl-Lysyl-Alanine [extracellular] <=> H+ [cytosol] + Histidyl-Lysyl-Alanine [cytosol] | several | - | SLC15A1 or SLC15A2 | -
Transport of HisLysGlu, Extracellular | H+ [extracellular] + Histidyl-Lysyl-Glutamate [extracellular] <=> H+ [cytosol] + Histidyl-Lysyl-Glutamate [cytosol] | several | - | SLC15A1 or SLC15A2 | -
Transport of HisLysIle, Extracellular | H+ [extracellular] + Histidyl-Lysyl-Isoleucine [extracellular] <=> H+ [cytosol] + Histidyl-Lysyl-Isoleucine [cytosol] | several | - | SLC15A1 or SLC15A2 | -
Transport of HisLysThr, Extracellular | H+ [extracellular] + Histidyl-Lysyl-Threonine [extracellular] <=> H+ [cytosol] + Histidyl-Lysyl-Threonine [cytosol] | several | - | SLC15A1 or SLC15A2 | -
Transport of HisLysVal, Extracellular | H+ [extracellular] + Histidyl-Lysyl-Valine [extracellular] <=> H+ [cytosol] + Histidyl-Lysyl-Valine [cytosol] | several | - | SLC15A1 or SLC15A2 | -
Transport of HisMet, Extracellular | H+ [extracellular] + Histidyl-Methionine [extracellular] <=> H+ [cytosol] + Histidyl-Methionine [cytosol] | several | - | SLC15A1 or SLC15A2 | -
Transport of HisMetGln, Extracellular | H+ [extracellular] + Histidyl-Methionyl-Glutamine [extracellular] <=> H+ [cytosol] + Histidyl-Methionyl-Glutamine [cytosol] | several | - | SLC15A1 or SLC15A2 | -
Transport of HisPheArg, Extracellular | H+ [extracellular] + Histidyl-Phenylalanyl-Arginine [extracellular] <=> H+ [cytosol] + Histidyl-Phenylalanyl-Arginine [cytosol] | several | - | SLC15A1 or SLC15A2 | -
Transport of HisProLys, Extracellular | H+ [extracellular] + Histidyl-Prolyl-Lysine [extracellular] <=> H+ [cytosol] + Histidyl-Prolyl-Lysine [cytosol] | several | - | SLC15A1 or SLC15A2 | -
Transport of HisTrpHis, Extracellular | H+ [extracellular] + Histidyl-Tryptophanyl-Histidine [extracellular] <=> H+ [cytosol] + Histidyl-Tryptophanyl-Histidine [cytosol] | several | - | SLC15A1 or SLC15A2 | -
Transport of IleArgIle, Extracellular | H+ [extracellular] + Isoleucyl-Arginyl-Isoleucine [extracellular] <=> H+ [cytosol] + Isoleucyl-Arginyl-Isoleucine [cytosol] | several | - | SLC15A1 or SLC15A2 | -